ethylmalonyl-CoA pathway in an organism or community that the file does not name
Subsystem of filtered-Reactions.tbl (DriesClose/Validation-PaRMMoSaHN), a genome-scale metabolic model of an organism or community that the file does not name. It holds 11 reactions and 3 genes.

1. Acetyl-CoA:acetyl-CoA C-acetyltransferase, EC 2.3.1.16, 2.3.1.9
   2 Acetyl-CoA <=> CoA + Acetoacetyl-CoA  (cytosol)
   Genes: EABAIN_08110 or EABAIN_09725
   KEGG R00238; MetaNetX MNXR95194

2. (R)-3-Hydroxybutanoyl-CoA:NADP+ oxidoreductase, EC 1.1.1.36
   H+ + NADPH + Acetoacetyl-CoA => NADP + (R)-3-Hydroxybutanoyl-CoA  (cytosol)
   Genes: EABAIN_04195
   KEGG R01977; MetaNetX MNXR107256

3. (S)-3-Hydroxybutanoyl-CoA:NADP+ oxidoreductase, EC 1.1.1.36
   2 H+ + NADPH + Acetoacetyl-CoA => NADP + 3-Hydroxybutanoyl-CoA  (cytosol)
   Genes: EABAIN_04195
   KEGG R05576; MetaNetX MNXR109694

4. 3_Hydroxybutyryl_CoA_reductase, EC 1.1.1.36
   NAD + M_3_Hydroxybutyryl_CoA <=> 2 H+ + NADH + Acetoacetyl-CoA  (cytosol)
   Genes: EABAIN_04195

5. butanoyl-CoA:acetyl-CoA C-butanoyltransferase, EC 2.3.1.9, 2.3.1.16
   Acetyl-CoA + Butyryl-CoA <=> CoA + 3-Oxohexanoyl-CoA  (cytosol)
   Genes: EABAIN_08110 or EABAIN_09725
   KEGG R01177; MetaNetX MNXR95196

6. (3R)-3-Hydroxyacyl-CoA:NADP+ oxidoreductase, EC 1.1.1.36
   H+ + NADPH + 3-Oxohexanoyl-CoA <=> NADP + (R)-Hydroxyhexanoyl-CoA  (cytosol)
   Genes: EABAIN_04195

7. (3R)-3-Hydroxyacyl-CoA:NADP+ oxidoreductase, EC 1.1.1.36
   NADP + (R)-3-Hydroxyacyl-CoA <=> H+ + NADPH + 3-Oxoacyl-CoA  (cytosol)
   Genes: EABAIN_04195
   KEGG R01779; MetaNetX MNXR107165

8. (3R)-3-Hydroxyacyl-CoA:NADP+ oxidoreductase, EC 1.1.1.36
   H+ + NADPH + 3-Oxodecanoyl-CoA <=> NADP + (R)-Hydroxydecanoyl-CoA  (cytosol)
   Genes: EABAIN_04195

9. (R)-Hydroxyacyl-CoA:NADP oxidoreductase, EC 1.1.1.36
   H+ + NADPH + 3-Oxododecanoyl-CoA <=> NADP + (R)-3-Hydroxydodecanoyl-CoA  (cytosol)
   Genes: EABAIN_04195

10. (3R)-3-Hydroxyacyl-CoA:NADP+ oxidoreductase, EC 1.1.1.36
   H+ + NADPH + 3-Oxotetradecanoyl-CoA <=> NADP + (R)-3-hydroxytetradecanoyl-coa  (cytosol)
   Genes: EABAIN_04195

11. (3R)-3-Hydroxyacyl-CoA:NADP+ oxidoreductase, EC 1.1.1.36
   H+ + NADPH + 3-Oxooctanoyl-CoA <=> NADP + (R)-Hydroxyoctanoyl-CoA  (cytosol)
   Genes: EABAIN_04195

Genes: EABAIN_08110, EABAIN_09725, EABAIN_04195